Lactobacillus murinus DSM 20452 = NBRC 14221 (Tjmoutinho/Lactobacillus): Atrazine degradation
Organism: Ligilactobacillus murinus DSM 20452 = NBRC 14221
4 reactions and 3 genes.
The model file names no subsystems; reactions are grouped by the subsystem or pathway that their identifiers have in BiGG, VMH, KEGG or MetaCyc, so a group may be only a fragment of its pathway.

1. rxn04779 (rxn04779_c), EC 3.5.4.-
   H2O + H+ + Cyromazine <=> NH3 + N-Cyclopropylammeline  (cytosol)
   Genes: 1423772_._3_._peg_._902

2. rxn04780 (rxn04780_c), EC 3.5.4.-
   H2O + H+ + N-Cyclopropylammeline <=> NH3 + N-Cyclopropylammelide  (cytosol)
   Genes: 1423772_._3_._peg_._902

3. rxn04781 (rxn04781_c), EC 3.5.4.-
   H2O + H+ + N-Cyclopropylammelide <=> Cyanuric acid + Cyclopropylamine  (cytosol)
   Genes: 1423772_._3_._peg_._902

4. biuret amidohydrolase (rxn03849_c), EC 3.5.1.84
   H2O + Biuret <=> NH3 + Allophanate  (cytosol)
   Genes: 1423772_._3_._peg_._1734 or 1423772_._3_._peg_._888